One subsystem of Nostoc-punctiforme (paromita98/RECONSTRUCTION-OF-GENOME-SCALE-METABOLIC-MODEL), a genome-scale metabolic model of Nostoc punctiforme: 10 reactions and 8 genes.

1. ATP:NAD+ 2'-phosphotransferase, EC 2.7.1.23
   ATP + NAD → H+ + ADP + NADP  (cytosol)
   Genes: NC_010628_1_5227464_5226550 or NC_010628_1_6938113_6937199

2. ATP:NADH 2'-phosphotransferase, EC 2.7.1.86, 2.7.1.96
   ATP + NADH → H+ + ADP + NADPH  (cytosol)

3. quinone reductase, EC 1.6.5.2
   H+ + NADH + Menaquinone 7 → NAD + mql7  (cytosol)

4. NADH:ubiquinone oxidoreductase, EC 1.6.5.9
   H+ + NADH + Q → NAD + QH2  (cytosol)
   Genes: (NC_010628_1_1128334_1126964 or NC_010628_1_4643707_4644846 or NC_010628_1_5376221_5375019 or NC_010628_1_629918_628677 or NC_010628_1_7651240_7649744) and NC_010628_1_6940898_6939987

5. quinone reductase, EC 1.6.5.2
   H+ + NADH + 2-Demethylmenaquinone 8 → NAD + 2-Demethylmenaquinol 8  (cytosol)

6. NAD kinase (GTP), EC 2.7.1.23
   NAD + GTP → H+ + NADP + GDP  (cytosol)
   Genes: NC_010628_1_5227464_5226550 or NC_010628_1_6938113_6937199

7. NAD kinase (dATP), EC 2.7.1.23
   NAD + dATP → H+ + NADP + dADP  (cytosol)
   Genes: NC_010628_1_5227464_5226550 or NC_010628_1_6938113_6937199

8. NAD kinase (dGTP), EC 2.7.1.23
   NAD + dGTP → H+ + NADP + dGDP  (cytosol)
   Genes: NC_010628_1_5227464_5226550 or NC_010628_1_6938113_6937199

9. NAD kinase (dCTP), EC 2.7.1.23
   NAD + dCTP → H+ + NADP + dCDP  (cytosol)
   Genes: NC_010628_1_5227464_5226550 or NC_010628_1_6938113_6937199

10. NAD kinase (dTTP), EC 2.7.1.23
   NAD + TTP → H+ + NADP + dTDP  (cytosol)
   Genes: NC_010628_1_5227464_5226550 or NC_010628_1_6938113_6937199

Genes: NC_010628_1_5227464_5226550, NC_010628_1_6938113_6937199, NC_010628_1_1128334_1126964, NC_010628_1_4643707_4644846, NC_010628_1_5376221_5375019, NC_010628_1_629918_628677, NC_010628_1_7651240_7649744, NC_010628_1_6940898_6939987

Subsystem: NAD(P)/NADPH interconversion